iCN718 strain model 470.2673: Purine metabolism (De novo)
Organism: Acinetobacter baumannii strain 470.2673
14 reactions and 15 genes.

1. Glutamine phosphoribosyldiphosphate amidotransferase (GLUPRT), EC 2.4.2.14
   L-Glutamine + H2O + 5-Phospho-alpha-D-ribose 1-diphosphate → L-Glutamate + Diphosphate + 5-Phospho-beta-D-ribosylamine  (cytosol)
   Genes: ABAYE1280

2. Phosphoribosylamine---glycine ligase (PPRGL), EC 6.3.4.13
   ATP C10H12N5O13P3 + Glycine + 5-Phospho-beta-D-ribosylamine ⇌ ADP C10H12N5O10P2 + N1-(5-Phospho-D-ribosyl)glycinamide + 2 H+ + Phosphate  (cytosol)
   Genes: ABAYE1366

3. Phosphoribosylglycinamide formyltransferase (GARFT), EC 2.1.2.2
   10-Formyltetrahydrofolate + N1-(5-Phospho-D-ribosyl)glycinamide → N2-Formyl-N1-(5-phospho-D-ribosyl)glycinamide + H+ + 5,6,7,8-Tetrahydrofolate  (cytosol)
   Genes: ABAYE0888 or ABAYE2179

4. Phosphoribosylformylglycinamidine synthase (PRFGS), EC 6.3.5.3
   ATP C10H12N5O13P3 + N2-Formyl-N1-(5-phospho-D-ribosyl)glycinamide + L-Glutamine + H2O → ADP C10H12N5O10P2 + 2-(Formamido)-N1-(5-phospho-D-ribosyl)acetamidine + L-Glutamate + H+ + Phosphate  (cytosol)
   Genes: ABAYE0912

5. Phosphoribosylformylglycinamidine cyclo-ligase (PRFGCL), EC 6.3.3.1
   ATP C10H12N5O13P3 + 2-(Formamido)-N1-(5-phospho-D-ribosyl)acetamidine → ADP C10H12N5O10P2 + 5-amino-1-(5-phospho-D-ribosyl)imidazole + Phosphate  (cytosol)
   Genes: ABAYE0889

6. Phosphoribosylaminoimidazole carboxylase  ATP dependent (AIRC1)
   5-amino-1-(5-phospho-D-ribosyl)imidazole + ATP C10H12N5O13P3 + CO2 + H2O → 5-amino-1-(5-phospho-D-ribosyl)imidazole-4-carboxylate + ADP C10H12N5O10P2 + 2 H+ + Phosphate  (cytosol)
   Genes: ABAYE3871 and ABAYE3872

7. Phosphoribosylaminoimidazolesuccinocarboxamide synthase (PRASCSi), EC 6.3.2.6
   5-amino-1-(5-phospho-D-ribosyl)imidazole-4-carboxylate + L-Aspartate + ATP C10H12N5O13P3 ⇌ (S)-2-[5-Amino-1-(5-phospho-D-ribosyl)imidazole-4-carboxamido]succinate + ADP C10H12N5O10P2 + H+ + Phosphate  (cytosol)
   Genes: ABAYE0056

8. Adenylosuccinate lyase (ADSL2r), EC 4.3.2.2
   (S)-2-[5-Amino-1-(5-phospho-D-ribosyl)imidazole-4-carboxamido]succinate ⇌ 5-Amino-1-(5-Phospho-D-ribosyl)imidazole-4-carboxamide + Fumarate  (cytosol)
   Genes: ABAYE1039

9. Phosphoribosylaminoimidazolecarboxamide formyltransferase (AICART), EC 2.1.2.3
   10-Formyltetrahydrofolate + 5-Amino-1-(5-Phospho-D-ribosyl)imidazole-4-carboxamide ⇌ 5-Formamido-1-(5-phospho-D-ribosyl)imidazole-4-carboxamide + 5,6,7,8-Tetrahydrofolate  (cytosol)
   Genes: ABAYE1367

10. IMP cyclohydrolase (IMPC), EC 2.1.2.3, 3.5.4.10
   H2O + IMP ⇌ 5-Formamido-1-(5-phospho-D-ribosyl)imidazole-4-carboxamide  (cytosol)
   Genes: ABAYE1367

11. Adenylsuccinate lyase (ADSL1r), EC 4.3.2.2
   N6-(1,2-Dicarboxyethyl)-AMP ⇌ AMP C10H12N5O7P + Fumarate  (cytosol)
   Genes: ABAYE1039

12. Adenylosuccinate synthase (ADSS), EC 6.3.4.4
   L-Aspartate + GTP C10H12N5O14P3 + IMP → N6-(1,2-Dicarboxyethyl)-AMP + GDP C10H12N5O11P2 + 2 H+ + Phosphate  (cytosol)
   Genes: ABAYE2592

13. IMP dehydrogenase (IMPD), EC 1.1.1.205
   H2O + IMP + NAD+ → H+ + NADH + Xanthosine 5'-phosphate  (cytosol)
   Genes: ABAYE0166

14. GMP synthase (GMPS2), EC 6.3.5.2
   ATP C10H12N5O13P3 + L-Glutamine + H2O + Xanthosine 5'-phosphate → AMP C10H12N5O7P + L-Glutamate + GMP C10H12N5O8P + 2 H+ + Diphosphate  (cytosol)
   Genes: ABAYE1456 or ABAYE3740